2702.329 (emmamglass/Gardnerella_Pangenome): Pentose and glucuronate interconversions
Organism: Gardnerella vaginalis
7 reactions and 7 genes.
The model file names no subsystems; reactions are grouped by the subsystem or pathway that their identifiers have in BiGG, VMH, KEGG or MetaCyc, so a group may be only a fragment of its pathway.
Gene identifiers with a prefix, such as gvh:HMPREF9231_0746, appear to be sequence matches in KEGG and can belong to other species.

1. GALU, EC 2.7.7.9
   UTP + Glucose-1-phosphate <-> UDP-glucose + PPi  (cytosol)
   Genes: gvh:HMPREF9231_0746

2. 2-Dehydro-3-Deoxy-D-Pentonate Glycolaldehyde-Lyase (Pyruvate-Forming), EC 4.1.2.28
   2-Dehydro-3-deoxy-D-xylonate <-> Glycolaldehyde + Pyruvate  (cytosol)
   Genes: gvg:HMPREF0421_20691 or est:DN752_12410

3. L-Arabinose aldose-ketose-isomerase, EC 5.3.1.4
   alpha-L-Arabinose <-> L-Ribulose  (cytosol)
   Genes: gvg:HMPREF0421_20374

4. ATP:L-ribulose 5-phosphotransferase, EC 2.7.1.16
   ATP + L-Ribulose <-> L-ribulose-5-phosphate + ADP + H+  (cytosol)
   Genes: lpl:lp_3556

5. L-ribulose-5-phosphate 4-epimerase, EC 5.1.3.4
   L-ribulose-5-phosphate <-> D-Xylulose5-phosphate  (cytosol)
   Genes: gvh:HMPREF9231_1182

6. Xylulokinase, EC 2.7.1.17
   D-Lyxulose + ATP <-> ADP + H+ + D-Xylulose5-phosphate  (cytosol)
   Genes: gvg:HMPREF0421_21244

7. ATP:D-ribulose 5-phosphotransferase, EC 2.7.1.16
   alpha-D-Ribulose + ATP <-> ADP + H+ + D-Ribulose5-phosphate  (cytosol)
   Genes: lpl:lp_3556